Cardiolipin Biosynthesis CL(18:2(9Z,12Z)/22:6(4Z,7Z,10Z,13Z,16Z,19Z)/18:2(9Z,12Z)/20:4(5Z,8Z,11Z,14Z)) (PW257571)

Organism: Homo sapiens
Category: Metabolic

Summary
Cardiolipin (CL) is an important component of the inner mitochondrial membrane where it constitutes about 20% of the total lipid composition. It is essential for the optimal function of numerous enzymes that are involved in mitochondrial energy metabolism (Wikipedia). Cardiolipin biosynthesis occurs mainly in the mitochondria, but there also exists an alternative synthesis route for CDP-diacylglycerol that takes place in the endoplasmic reticulum. This second route may supplement this pathway. All membrane-localized enzymes are coloured dark green in the image. First, dihydroxyacetone phosphate (or glycerone phosphate) from glycolysis is used by the cytosolic enzyme glycerol-3-phosphate dehydrogenase [NAD(+)] to synthesize sn-glycerol 3-phosphate. Second, the mitochondrial outer membrane enzyme glycerol-3-phosphate acyltransferase esterifies an acyl-group to the sn-1 position of sn-glycerol 3-phosphate to form 1-acyl-sn-glycerol 3-phosphate (lysophosphatidic acid or LPA). Third, the enzyme 1-acyl-sn-glycerol-3-phosphate acyltransferase converts LPA into phosphatidic acid (PA or 1,2-diacyl-sn-glycerol 3-phosphate) by esterifying an acyl-group to the sn-2 position of the glycerol backbone. PA is then transferred to the inner mitochondrial membrane to continue cardiolipin synthesis. Fourth, magnesium-dependent phosphatidate cytidylyltransferase catalyzes the conversion of PA into CDP-diacylglycerol. Fifth, CDP-diacylglycerol--glycerol-3-phosphate 3-phosphatidyltransferase synthesizes phosphatidylglycerophosphate (PGP). Sixth, phosphatidylglycerophosphatase and protein-tyrosine phosphatase dephosphorylates PGP to form phosphatidylglycerol (PG). Last, cardiolipin synthase catalyzes the synthesis of cardiolipin by transferring a phosphatidyl group from a second CDP-diacylglycerol to PG. It requires a divalent metal cation cofactor.

Proteins
Glycerol-3-phosphate dehydrogenase [NAD(+)], cytoplasmic (GPD1, P21695); 1-Acyl-sn-glycerol-3-phosphate acyltransferase epsilon (AGPAT5, Q9NUQ2); Phosphatidate cytidylyltransferase 2 (CDS2, O95674); CDP-diacylglycerol--glycerol-3-phosphate 3-phosphatidyltransferase, mitochondrial (PGS1, Q32NB8); Phosphatidylglycerophosphatase and protein-tyrosine phosphatase 1 (PTPMT1, Q8WUK0); Cardiolipin synthase (CRLS1, Q9UJA2); Glycerol-3-phosphate acyltransferase

Genes in the diagram
GPAM

Metabolites
CDP-DG(18:2(9Z,12Z)/20:4(5Z,8Z,11Z,14Z)); CDP-DG(18:2(9Z,12Z)/22:6(4Z,7Z,10Z,13Z,16Z,19Z)); Coenzyme A; Cytidine monophosphate; Cytidine triphosphate; Dihydroxyacetone phosphate; Docosahexaenoyl-CoA; Glycerol 3-phosphate; Hydrogen Ion; Linoleoyl-CoA; LysoPA(18:2(9Z,12Z)/0:0); NAD; NADH; PA(18:2(9Z,12Z)/22:6(4Z,7Z,10Z,13Z,16Z,19Z)); PG(16:0/16:0); PGP(18:2(9Z,12Z)/22:6(4Z,7Z,10Z,13Z,16Z,19Z)); Phosphate; Pyrophosphate; Water

Reactions among these elements
1. Dihydroxyacetone phosphate + NADH => Glycerol 3-phosphate + NAD; catalyst: Glycerol-3-phosphate dehydrogenase [NAD(+)], cytoplasmic (GPD1)
2. Linoleoyl-CoA + Glycerol 3-phosphate => Coenzyme A + LysoPA(18:2(9Z,12Z)/0:0); catalyst: Glycerol-3-phosphate acyltransferase (GPAM), glycerol-3-phosphate acyltransferase
3. LysoPA(18:2(9Z,12Z)/0:0) + Docosahexaenoyl-CoA => PA(18:2(9Z,12Z)/22:6(4Z,7Z,10Z,13Z,16Z,19Z)) + Coenzyme A; catalyst: 1-Acyl-sn-glycerol-3-phosphate acyltransferase epsilon (AGPAT5)
4. Cytidine triphosphate + PA(18:2(9Z,12Z)/22:6(4Z,7Z,10Z,13Z,16Z,19Z)) => Pyrophosphate + CDP-DG(18:2(9Z,12Z)/22:6(4Z,7Z,10Z,13Z,16Z,19Z)); catalyst: Phosphatidate cytidylyltransferase 2 (CDS2)
5. CDP-DG(18:2(9Z,12Z)/22:6(4Z,7Z,10Z,13Z,16Z,19Z)) + Glycerol 3-phosphate => PGP(18:2(9Z,12Z)/22:6(4Z,7Z,10Z,13Z,16Z,19Z)) + Cytidine monophosphate; catalyst: CDP-diacylglycerol--glycerol-3-phosphate 3-phosphatidyltransferase, mitochondrial (PGS1)

References
PMID 16678169, PMID 21173190, PMID 22409430, PMID 16460752